KBase model GCF_000183345.1: Streptomycin biosynthesis
Organism: Escherichia coli O83:H1 str. NRG 857C
6 reactions and 5 genes.
The model file names no subsystems; reactions are grouped by the subsystem or pathway that their identifiers have in BiGG, VMH, KEGG or MetaCyc, so a group may be only a fragment of its pathway.

- Glucose-1-phosphate + TTP <-> PPi + dTDPglucose in the cytosol. dTTP:alpha-D-glucose-1-phosphate thymidylyltransferase (EC 2.7.7.24), encoded by NRG857_18820 and NRG857_01700. KEGG R02328.
- dTDPglucose -> H2O + dTDP-4-oxo-6-deoxy-D-glucose in the cytosol. dTDPglucose 4,6-hydro-lyase (EC 4.2.1.46), encoded by NRG857_18815. KEGG R06513.
- dTDP-4-oxo-6-deoxy-D-glucose -> dTDP-4-oxo-L-rhamnose in the cytosol. dTDP-4-dehydro-6-deoxy-D-glucose 3,5-epimerase (EC 5.1.3.13), no gene assigned. KEGG R06514.
- NADPH + H+ + dTDP-4-oxo-L-rhamnose -> NADP + dTDP-rhamnose in the cytosol. dTDP-6-deoxy-L-mannose:NADP+ 4-oxidoreductase (EC 1.1.1.133), no gene assigned. KEGG R02777.
- H2O + Inositol 3-phosphate -> Phosphate + L-Inositol in the cytosol. 1D-myo-Inositol 3-phosphate phosphohydrolase (EC 3.1.3.25), encoded by NRG857_12605. KEGG R01187.
- ATP + D-Glucose <-> ADP + H+ + D-glucose-6-phosphate in the cytosol. ATP:D-glucose 6-phosphotransferase (EC 2.7.1.1, 2.7.1.2), encoded by NRG857_12000. KEGG R00299.